1916228.0 (lanl/friendlyNets): Reactions with no subsystem (part 1 of 2)
Organism: Candidatus Gastranaerophilales bacterium HUM_7
210 reactions and 147 genes.

1. FACOAL160(ISO) (rxn05250_c0), EC 6.2.1.3
   ATP + fa6 + CoA -> AMP + fa6coa + PPi  (cytosol)
   Genes: DAA92657.1 or DAA93062.1

2. isohexadecanoyl-1-acylglycerol-3-phosphate O-acyltransferase (rxn10219_c0), EC 2.3.1.51
   1-isohexadecanoyl-sn-glycerol 3-phosphate + fa6coa -> CoA + H+ + 1,2-diisohexadecanoyl-sn-glycerol 3-phosphate  (cytosol)
   Genes: DAA91591.1 or DAA91590.1

3. isohexadecanoyl-phosphatidate cytidylyltransferase (rxn10225_c0), EC 2.7.7.41
   1,2-diisohexadecanoyl-sn-glycerol 3-phosphate + CTP -> CDP-1,2-diisohexadecanoylglycerol + PPi + H+  (cytosol)
   Genes: DAA96172.1

4. isohexadecanoyl-CDPdiacylglycerol:sn-glycerol-3-phosphate 3-phosphatidyltransferase (rxn10264_c0), EC 2.7.8.5
   Glycerol-3-phosphate + CDP-1,2-diisohexadecanoylglycerol <-> Diisohexadecanoylphosphatidylglycerophosphate + CMP  (cytosol)
   Genes: DAA95373.1

5. [Acyl-carrier-protein] acetyltransferase (rxn05457_c0)
   Myristoyl-ACP + CoA <-> Myristoyl-CoA + ACP  (cytosol)
   Genes: DAA92026.1

6. myristoyl-1-acylglycerol-3-phosphate O-acyltransferase (rxn10212_c0), EC 2.3.1.51
   H+ + Myristoyl-CoA + 1-tetradecanoyl-sn-glycerol 3-phosphate -> CoA + 1,2-ditetradecanoyl-sn-glycerol 3-phosphate  (cytosol)
   Genes: DAA91591.1 or DAA91590.1

7. CDP-diacylglycerol synthetase (n-C14:0) (rxn08307_c0), EC 2.7.7.41
   CTP + 1,2-ditetradecanoyl-sn-glycerol 3-phosphate -> PPi + H+ + CDP-1,2-ditetradecanoylglycerol  (cytosol)
   Genes: DAA96172.1

8. Phosphatidylglycerol synthase (n-C14:0) (rxn09109_c0), EC 2.7.8.5
   CDP-1,2-ditetradecanoylglycerol + Glycerol-3-phosphate <-> Phosphatidylglycerophosphate ditetradecanoyl + CMP  (cytosol)
   Genes: DAA95373.1

9. stearyl-ACP:[acyl-carrier-protein] transferase (rxn05459_c0), EC 2.3.1.3
   Octodecanoyl-ACP + CoA + H+ <-> strcoa + ACP  (cytosol)
   Genes: DAA92026.1

10. stearoyl-1-acylglycerol-3-phosphate O-acyltransferase (rxn10213_c0), EC 2.3.1.51
   1-octadecanoyl-sn-glycerol 3-phosphate + H+ + strcoa -> 1,2-dioctadecanoyl-sn-glycerol 3-phosphate + CoA  (cytosol)
   Genes: DAA91591.1 or DAA91590.1

11. CDP-diacylglycerol synthetase (n-C18:0) (rxn08311_c0), EC 2.7.7.41
   CTP + 1,2-dioctadecanoyl-sn-glycerol 3-phosphate -> CDP-1,2-dioctadecanoylglycerol + PPi + H+  (cytosol)
   Genes: DAA96172.1

12. Phosphatidylglycerol synthase (n-C18:0) (rxn09113_c0), EC 2.7.8.5
   Glycerol-3-phosphate + CDP-1,2-dioctadecanoylglycerol <-> Phosphatidylglycerophosphate dioctadecanoyl + CMP  (cytosol)
   Genes: DAA95373.1

13. phosphatidylglycerol phosphate phosphatase (n-C18:0) (rxn09106_c0), EC 3.1.3.27
   H2O + Phosphatidylglycerophosphate dioctadecanoyl -> Phosphate + H+ + Phosphatidylglycerol dioctadecanoyl  (cytosol)

14. biomass (bio1)
   0.00280616 Calomide + 0.00280616 Heme + 0.00280616 Siroheme + 0.0311453 phosphatidylethanolamine dioctadecanoyl + 0.0311453 Phosphatidylglycerol dioctadecanoyl + 0.00280616 Sulfate + 0.00280616 Mn2+ + 0.00280616 Zn2+ + 0.00280616 Pyridoxal phosphate + 0.0250106 core oligosaccharide lipid A + 0.00280616 5-Methyltetrahydrofolate + 0.00280616 Ca2+ + 0.0311453 Stearoylcardiolipin (B. subtilis) + 0.00280616 Cl- + 0.0472019 L-Tryptophan + 0.00280616 Tetrahydrofolate + 0.00280616 Ubiquinone-8 + 0.00280616 Fe2+ + 0.0250106 Peptidoglycan polymer (n subunits) + 0.00280616 Menaquinone 8 + 0.00280616 Riboflavin + 0.00280616 NAD + 40.1102 ATP + 0.219088 L-Glutamate + 0.0908319 UTP + 0.00280616 FMN + 0.00280616 Spermidine + 0.00280616 CoA + 0.427934 L-Alanine + DNA replication + 0.211073 L-Threonine + 0.00280616 10-Formyltetrahydrofolate + 0.00280616 BIOT + 0.00280616 ACP + 0.246697 L-Arginine + 0.00280616 S-Adenosyl-L-methionine + 0.0157642 TTP + Protein biosynthesis + 0.135407 GTP + 0.375389 L-Leucine + 0.00280616 GSH + 0.00280616 Co2+ + 0.00280616 Cu2+ + 0.200831 L-Aspartate + 0.184355 L-Proline + 0.0841036 CTP + 0.00280616 2-Demethylmenaquinone 8 + 0.241799 L-Isoleucine + 0.219088 L-Glutamine + 0.00280616 NADP + 0.50987 Glycine + 0.154519 L-Phenylalanine + RNA transcription + 0.00280616 Putrescine + 0.0162769 dCTP + 0.200831 L-Asparagine + 0.127801 L-Methionine + 0.00280616 UDP-N-acetylglucosamine + 0.0157642 dATP + 0.352233 L-Valine + 0.0250106 Bactoprenyl diphosphate + 0.120677 L-Tyrosine + 0.0162769 dGTP + 0.00280616 fe3 + 0.0761465 L-Cysteine + 0.00280616 TPP + 0.0792636 L-Histidine + 35.5403 H2O + 0.00280616 FAD + 0.179456 L-Serine + 0.00280616 K+ + 0.285438 L-Lysine + 0.00280616 Mg -> 0.00280616 apo-ACP + Biomass + 0.00280616 Dimethylbenzimidazole + 0.00280616 Cobinamide + 40 ADP + 40 H+ + 0.4846 PPi + 39.9972 Phosphate + 0.0250106 Peptidoglycan polymer (n-1 subunits)  (cytosol)

15. Peptidoglycan subunit synthesis (rxn10199_c0)
   Peptidoglycan polymer (n-1 subunits) + Undecaprenyl-diphospho-N-acetylmuramoyl--N-acetylglucosamine-L-ala-D-glu-meso-2-6-diaminopimeloyl-D-ala-D-ala <-> Bactoprenyl diphosphate + Peptidoglycan polymer (n subunits)  (cytosol)
   Genes: DAA93556.1

16. stearoyl-cardiolipin synthase (rxn10336_c0)
   2 Phosphatidylglycerol dioctadecanoyl -> Glycerol + Stearoylcardiolipin (B. subtilis)  (cytosol)

17. Phosphatidylserine syntase (n-C18:0) (rxn09210_c0), EC 2.7.8.8
   L-Serine + CDP-1,2-dioctadecanoylglycerol -> CMP + 2 H+ + phosphatidylserine dioctadecanoyl  (cytosol)

18. Phosphatidylserine decarboxylase (n-C18:0) (rxn09202_c0), EC 4.1.1.65
   phosphatidylserine dioctadecanoyl + 2 H+ -> CO2 + phosphatidylethanolamine dioctadecanoyl  (cytosol)

19. acyl-[acyl-carrier-protein] synthetase  (n-C16:1) (rxn08017_c0), EC 6.2.1.20
   hexadecenoate + ATP + ACP -> Hexadecenoyl-ACP + PPi + AMP + 2 H+  (cytosol)
   Genes: DAA92028.1 or DAA91254.1 or DAA91253.1

20. 1-hexadec-7-enoyl-sn-glycerol 3-phosphate O-acyltransferase (n-C16:1) (rxn08087_c0), EC 2.3.1.51
   1-hexadec-9-enoyl-sn-glycerol 3-phosphate + H+ + Hexadecenoyl-ACP -> ACP + 1,2-dihexadec-9-enoyl-sn-glycerol 3-phosphate  (cytosol)
   Genes: DAA91591.1 or DAA91590.1

21. laurate-[acyl-carrier-protein] ligase (rxn08020_c0), EC 6.2.1.20
   ddca + ATP + ACP -> PPi + AMP + H+ + Dodecanoyl-ACP  (cytosol)
   Genes: DAA92028.1 or DAA91254.1 or DAA91253.1

22. 1-tetradecanoyl-sn-glycerol 3-phosphate O-acyltransferase (n-C12:0) (rxn08083_c0), EC 2.3.1.51
   1-dodecanoyl-sn-glycerol 3-phosphate + H+ + Dodecanoyl-ACP -> 1,2-didodecanoyl-sn-glycerol 3-phosphate + ACP  (cytosol)
   Genes: DAA91591.1 or DAA91590.1

23. acyl-[acyl-carrier-protein] synthetase  (n-C14:1) (rxn08015_c0), EC 6.2.1.20
   tetradecenoate + ATP + ACP -> PPi + AMP + 2 H+ + Tetradecenoyl-ACP  (cytosol)
   Genes: DAA92028.1 or DAA91254.1 or DAA91253.1

24. 1-tetradec-7-enoyl-sn-glycerol 3-phosphate O-acyltransferase (n-C14:1) (rxn08085_c0), EC 2.3.1.51
   Tetradecenoyl-ACP + 1-tetradec-7-enoyl-sn-glycerol 3-phosphate + H+ -> ACP + 1,2-ditetradec-7-enoyl-sn-glycerol 3-phosphate  (cytosol)
   Genes: DAA91591.1 or DAA91590.1

25. CDP-diacylglycerol synthetase (n-C14:1) (rxn08308_c0), EC 2.7.7.41
   CTP + 1,2-ditetradec-7-enoyl-sn-glycerol 3-phosphate -> CDP-1,2-ditetradec-7-enoylglycerol + PPi + H+  (cytosol)
   Genes: DAA96172.1

26. Phosphatidylglycerol synthase (n-C14:1) (rxn09110_c0), EC 2.7.8.5
   Glycerol-3-phosphate + CDP-1,2-ditetradec-7-enoylglycerol <-> Phosphatidylglycerophosphate ditetradec-7-enoyl + CMP  (cytosol)
   Genes: DAA95373.1

27. glycerol-3-phosphate acyltransferase (C14:1) (rxn08548_c0), EC 2.3.1.15
   2 H+ + Glycerol-3-phosphate + Tetradecenoyl-ACP -> ACP + 1-tetradec-7-enoyl-sn-glycerol 3-phosphate  (cytosol)
   Genes: DAA92028.1 or DAA91254.1 or DAA91253.1

28. CDP-diacylglycerol synthetase (n-C12:0) (rxn08306_c0), EC 2.7.7.41
   CTP + 1,2-didodecanoyl-sn-glycerol 3-phosphate -> CDP-1,2-didodecanoylglycerol + PPi + H+  (cytosol)
   Genes: DAA96172.1

29. Phosphatidylglycerol synthase (n-C12:0) (rxn09108_c0), EC 2.7.8.5
   Glycerol-3-phosphate + CDP-1,2-didodecanoylglycerol <-> Phosphatidylglycerophosphate didodecanoyl + CMP  (cytosol)
   Genes: DAA95373.1

30. glycerol-3-phosphate acyltransferase (C12:0) (rxn08546_c0), EC 2.3.1.15
   Glycerol-3-phosphate + Dodecanoyl-ACP -> ACP + 1-dodecanoyl-sn-glycerol 3-phosphate  (cytosol)
   Genes: DAA92028.1 or DAA91254.1 or DAA91253.1

31. CDP-diacylglycerol synthetase (n-C16:1) (rxn08310_c0), EC 2.7.7.41
   1,2-dihexadec-9-enoyl-sn-glycerol 3-phosphate + CTP -> CDP-1,2-dihexadec-9-enoylglycerol + PPi + H+  (cytosol)
   Genes: DAA96172.1

32. Phosphatidylglycerol synthase (n-C16:1) (rxn09112_c0), EC 2.7.8.5
   Glycerol-3-phosphate + CDP-1,2-dihexadec-9-enoylglycerol <-> Phosphatidylglycerophosphate dihexadec-9-enoyl + CMP  (cytosol)
   Genes: DAA95373.1

33. DNA replication (rxn13783_c0)
   -> DNA replication  (cytosol)
   Genes: (DAA95029.1 and DAA94954.1 and (DAA91458.1 or DAA90340.1) and DAA92382.1 and DAA94811.1 and DAA93601.1 and DAA93839.1 and DAA91279.1 and (DAA95384.1 or DAA94572.1) and DAA91548.1) or DAA92051.1

34. aminopeptidase (rxn12637_c0), EC 3.4.13.18
   gly-asp-L + H2O <-> Glycine + L-Aspartate  (cytosol)
   Genes: DAA94765.1 or DAA93670.1

35. Gly-Phe aminopeptidase (rxn12846_c0), EC 3.4.11.2
   Gly-Phe + H2O <-> L-Phenylalanine + Glycine  (cytosol)
   Genes: DAA94765.1 or DAA93670.1

36. aminopeptidase (rxn12641_c0), EC 3.4.13.18
   H2O + L-alanylglycine <-> L-Alanine + Glycine  (cytosol)
   Genes: DAA94765.1 or DAA93670.1

37. Gly-Try aminopeptidase (rxn12847_c0), EC 3.4.11.2
   Gly-Tyr + H2O <-> L-Tyrosine + Glycine  (cytosol)
   Genes: DAA94765.1 or DAA93670.1

38. aminopeptidase (rxn12646_c0), EC 3.4.13.18
   Gly-Gln + H2O <-> L-Glutamine + Glycine  (cytosol)
   Genes: DAA94765.1 or DAA93670.1

39. Gly-Cys aminopeptidase (rxn12844_c0), EC 3.4.11.2
   Gly-Cys + H2O <-> Glycine + L-Cysteine  (cytosol)
   Genes: DAA94765.1 or DAA93670.1

40. methionyl aminopeptidase (rxn12634_c0)
   gly-glu-L + H2O <-> L-Glutamate + Glycine  (cytosol)
   Genes: DAA94765.1 or DAA93670.1

41. 10-Formyltetrahydrofolate:L-glutamate ligase (ADP-forming) (rxn01210_c0), EC 6.3.2.12, 6.3.2.17
   10-Formyltetrahydrofolate + ATP + L-Glutamate -> 10-Formyl-THF-L-glutamate + ADP + Phosphate + H+  (cytosol)
   Genes: DAA92667.1 and DAA92667.1

42. methionyl aminopeptidase (rxn12640_c0)
   H2O + ala-L-glu-L <-> L-Glutamate + L-Alanine  (cytosol)
   Genes: DAA94765.1 or DAA93670.1

43. methionyl aminopeptidase (rxn12644_c0)
   H2O + ala-L-Thr-L <-> L-Threonine + L-Alanine  (cytosol)
   Genes: DAA94765.1 or DAA93670.1

44. aminopeptidase (rxn12639_c0), EC 3.4.13.18
   Ala-Gln + H2O <-> L-Alanine + L-Glutamine  (cytosol)
   Genes: DAA94765.1 or DAA93670.1

45. aminopeptidase (rxn12633_c0), EC 3.4.13.18
   H2O + ala-L-asp-L <-> L-Alanine + L-Aspartate  (cytosol)
   Genes: DAA94765.1 or DAA93670.1

46. aminopeptidase (rxn12642_c0), EC 3.4.13.18
   Ala-His + H2O <-> L-Histidine + L-Alanine  (cytosol)
   Genes: DAA94765.1 or DAA93670.1

47. methionyl aminopeptidase (rxn12636_c0)
   met-L-ala-L + H2O + H+ <-> L-Alanine + L-Methionine  (cytosol)
   Genes: DAA94765.1 or DAA93670.1

48. aminopeptidase (rxn12635_c0), EC 3.4.13.18
   H2O + Gly-Met <-> Glycine + L-Methionine  (cytosol)
   Genes: DAA94765.1 or DAA93670.1

49. Gly-Leu aminopeptidase (rxn12845_c0), EC 3.4.11.2
   Gly-Leu + H2O <-> Glycine + L-Leucine  (cytosol)
   Genes: DAA94765.1 or DAA93670.1

50. methionyl aminopeptidase (rxn12645_c0)
   H2O + gly-asn-L <-> L-Asparagine + Glycine  (cytosol)
   Genes: DAA94765.1 or DAA93670.1

51. 1-tetradecanoyl-sn-glycerol 3-phosphate O-acyltransferase (n-C14:0) (rxn08084_c0), EC 2.3.1.51
   1-tetradecanoyl-sn-glycerol 3-phosphate + H+ + Myristoyl-ACP -> 1,2-ditetradecanoyl-sn-glycerol 3-phosphate + ACP  (cytosol)
   Genes: DAA91591.1 or DAA91590.1

52. diacylglycerol kinase (n-C14:1) (rxn08296_c0), EC 2.7.1.107
   1,2-Diacyl-sn-glycerol ditetradec-7-enoyl + ATP -> 1,2-ditetradec-7-enoyl-sn-glycerol 3-phosphate + ADP  (cytosol)
   Genes: DAA92399.1

53. anteisoheptadecanoyl-Diacylglycerol kinase (rxn10254_c0), EC 2.7.1.107
   1,2-Dianteisoheptadecanoyl-sn-glycerol + ATP <-> 1,2-dianteisoheptadecanoyl-sn-glycerol 3-phosphate + ADP  (cytosol)
   Genes: DAA92399.1

54. anteisoheptadecanoyl-phosphatidate cytidylyltransferase (rxn10221_c0), EC 2.7.7.41
   CTP + 1,2-dianteisoheptadecanoyl-sn-glycerol 3-phosphate -> CDP-1,2-dianteisoheptadecanoylglycerol + PPi + H+  (cytosol)
   Genes: DAA96172.1

55. anteisoheptadecanoyl-CDPdiacylglycerol:sn-glycerol-3-phosphate 3-phosphatidyltransferase (rxn10260_c0), EC 2.7.8.5
   Glycerol-3-phosphate + CDP-1,2-dianteisoheptadecanoylglycerol <-> Dianteisoheptadecanoylphosphatidylglycerophosphate + CMP  (cytosol)
   Genes: DAA95373.1

56. 6-methyl-trans-oct-2-enoyl-ACP:NAD+ oxidoreductase (A-specific) (rxn05434_c0), EC 1.3.1.0
   6-methyl-trans-oct-2-enoyl-ACP + NADH + H+ -> 6-methyl-octanoyl-ACP + NAD  (cytosol)
   Genes: DAA91829.1

57. 5-methyl-3-hydroxy-hexanoyl-ACP hydro-lyase (rxn05386_c0), EC 4.2.1.0
   5-methyl-3-hydroxy-hexanoyl-ACP <-> 5-methyl-trans-hex-2-enoyl-ACP + H2O  (cytosol)
   Genes: DAA92497.1

58. 5-methyl-trans-hex-2-enoyl-ACP:NAD+ oxidoreductase (A-specific) (rxn05439_c0), EC 1.3.1.0
   NADH + H+ + 5-methyl-trans-hex-2-enoyl-ACP -> 5-methyl-hexanoyl-ACP + NAD  (cytosol)
   Genes: DAA91829.1

59. O3-acetyl-L-serine:thiosulfate 2-amino-2-carboxyethyltransferase (reducing, L-cysteine-forming) (rxn05733_c0), EC 2.5.1.47, 2.5.1.49
   H2S2O3 + O-Acetyl-L-serine + trdrd -> Sulfite + Acetate + H+ + L-Cysteine + trdox  (cytosol)
   Genes: DAA92685.1

60. NADH dehydrogenase (menaquinone-8 & 0 protons) (rxn08971_c0), EC 1.6.5.3
   Menaquinone 8 + NADH + H+ -> Menaquinol 8 + NAD  (cytosol)
   Genes: DAA91547.1

61. 7-methyl-3-hydroxy-octanoyl-ACP hydro-lyase (rxn05390_c0), EC 4.2.1.0
   7-methyl-3-hydroxy-octanoyl-ACP <-> H2O + 7-methyl-trans-oct-2-enoyl-ACP  (cytosol)
   Genes: DAA92497.1

62. 7-methyl-trans-oct-2-enoyl-ACP:NAD+ oxidoreductase (A-specific) (rxn05440_c0), EC 1.3.1.0
   NADH + 7-methyl-trans-oct-2-enoyl-ACP + H+ -> NAD + 7-methyl-octanoyl-ACP  (cytosol)
   Genes: DAA91829.1

63. 12-methyl-trans-tetra-dec-2-enoyl-ACP:NAD+ oxidoreductase (A-specific) (rxn05437_c0), EC 1.3.1.0
   12-methyl-trans-tetra-dec-2-enoyl-ACP + NADH + H+ -> 12-methyl-tetra-decanoyl-ACP + NAD  (cytosol)
   Genes: DAA91829.1

64. ATP:L-selenomethione S-adenosyltransferase (rxn03264_c0), EC 2.5.1.6
   Selenomethionine + H2O + ATP -> Se-Adenosylselenomethionine + Phosphate + PPi + H+  (cytosol)
   Genes: DAA96182.1

65. NAD kinase (dTTP) (rxn10060_c0), EC 2.7.1.23
   TTP + NAD -> dTDP + NADP + H+  (cytosol)
   Genes: DAA91566.1

66. palmitoyl-lipoteichoic acid synthesis (n=24), linked, N-acetylglucosamine substituted (rxn10307_c0), EC 2.7.8.-
   Palmitoyllipoteichoic acid (n=24), linked, unsubstituted + 24 UDP-N-acetylglucosamine <-> Palmitoyllipoteichoic acid (n=24), linked, N-acetyl-D-glucosamine + 24 UDP  (cytosol)
   Genes: DAA93661.1

67. methionyl aminopeptidase (rxn12638_c0)
   gly-pro-L + H2O -> L-Proline + Glycine  (cytosol)
   Genes: DAA94765.1 or DAA93670.1

68. FACOAL150(anteiso) (rxn05248_c0), EC 6.2.1.3
   fa4 + ATP + CoA -> fa4coa + PPi + AMP  (cytosol)
   Genes: DAA92657.1 or DAA93062.1

69. anteisopentadecanoyl-1-acylglycerol-3-phosphate O-acyltransferase (rxn10218_c0), EC 2.3.1.51
   1-anteisopentadecanoyl-sn-glycerol 3-phosphate + fa4coa -> CoA + H+ + 1,2-dianteisopentadecanoyl-sn-glycerol 3-phosphate  (cytosol)
   Genes: DAA91591.1 or DAA91590.1

70. anteisopentadecanoyl-phosphatidate cytidylyltransferase (rxn10224_c0), EC 2.7.7.41
   1,2-dianteisopentadecanoyl-sn-glycerol 3-phosphate + CTP -> PPi + H+ + CDP-1,2-dianteisopentadecanoylglycerol  (cytosol)
   Genes: DAA96172.1

71. anteisopentadecanoyl-CDPdiacylglycerol:sn-glycerol-3-phosphate 3-phosphatidyltransferase (rxn10263_c0), EC 2.7.8.5
   CDP-1,2-dianteisopentadecanoylglycerol + Glycerol-3-phosphate <-> Dianteisopentadecanoylphosphatidylglycerophosphate + CMP  (cytosol)
   Genes: DAA95373.1

72. anteisopentadecanoyl-Diacylglycerol kinase (rxn10257_c0), EC 2.7.1.107
   1,2-Dianteisopentadecanoyl-sn-glycerol + ATP <-> ADP + 1,2-dianteisopentadecanoyl-sn-glycerol 3-phosphate  (cytosol)
   Genes: DAA92399.1

73. pyruvate ferredoxin oxidoreductase (rxn05938_c0), EC 1.2.7.1
   Reducedferredoxin + CO2 + Acetyl-CoA + H+ <-> Oxidizedferredoxin + CoA + Pyruvate  (cytosol)
   Genes: DAA89861.1

74. UTP:pyruvate 2-O-phosphotransferase (rxn00460_c0), EC 2.7.1.40
   UTP + Pyruvate -> UDP + Phosphoenolpyruvate + H+  (cytosol)
   Genes: DAA92696.1

75. CTP:pyruvate 2-O-phosphotransferase (rxn00411_c0), EC 2.7.1.40
   Pyruvate + CTP -> CDP + Phosphoenolpyruvate + H+  (cytosol)
   Genes: DAA92696.1

76. 2-Acetolactate pyruvate-lyase (carboxylating) (rxn02185_c0), EC 2.2.1.6
   Pyruvate + 2-Hydroxyethyl-ThPP -> TPP + ALCTT  (cytosol)

77. (S)-2-Aceto-2-hydroxybutanoate pyruvate-lyase (carboxylating) (rxn03194_c0), EC 2.2.1.6
   2-Oxobutyrate + 2-Hydroxyethyl-ThPP <-> TPP + 2-Aceto-2-hydroxybutanoate  (cytosol)
   Genes: DAA93997.1

78. isopentadecanoyl-Diacylglycerol kinase (rxn10256_c0), EC 2.7.1.107
   1,2-Diisopentadecanoyl-sn-glycerol + ATP <-> 1,2-diisopentadecanoyl-sn-glycerol 3-phosphate + ADP  (cytosol)
   Genes: DAA92399.1

79. isopentadecanoyl-phosphatidate cytidylyltransferase (rxn10223_c0), EC 2.7.7.41
   CTP + 1,2-diisopentadecanoyl-sn-glycerol 3-phosphate -> PPi + H+ + CDP-1,2-diisopentadecanoylglycerol  (cytosol)
   Genes: DAA96172.1

80. isopentadecanoyl-CDPdiacylglycerol:sn-glycerol-3-phosphate 3-phosphatidyltransferase (rxn10262_c0), EC 2.7.8.5
   Glycerol-3-phosphate + CDP-1,2-diisopentadecanoylglycerol <-> Diisopentadecanoylphosphatidylglycerophosphate + CMP  (cytosol)
   Genes: DAA95373.1

81. anteisopentadecanoyl-lipoteichoic acid synthesis (n=24), linked, N-acetylglucosamine substituted (rxn10314_c0), EC 2.7.8.-
   Anteisopentadecanoyllipoteichoic acid (n=24), linked, unsubstituted + 24 UDP-N-acetylglucosamine <-> Anteisopentadecanoyllipoteichoic acid (n=24), linked, N-acetyl-D-glucosamine + 24 UDP  (cytosol)
   Genes: DAA93661.1

82. 8-methyl-trans-dec-2-enoyl-ACP:NAD+ oxidoreductase (A-specific) (rxn05435_c0), EC 1.3.1.0
   8-methyl-trans-dec-2-enoyl-ACP + NADH + H+ -> 8-methyl-decanoyl-ACP + NAD  (cytosol)
   Genes: DAA91829.1

83. diacylglycerol kinase (n-C18:1) (rxn08300_c0), EC 2.7.1.107
   1,2-Diacyl-sn-glycerol dioctadec-11-enoyl + ATP <-> 1,2-dioctadec-11-enoyl-sn-glycerol 3-phosphate + ADP  (cytosol)
   Genes: DAA92399.1

84. CDP-diacylglycerol synthetase (n-C18:1) (rxn08312_c0), EC 2.7.7.41
   CTP + 1,2-dioctadec-11-enoyl-sn-glycerol 3-phosphate -> PPi + H+ + CDP-1,2-dioctadec-11-enoylglycerol  (cytosol)
   Genes: DAA96172.1

85. Phosphatidylglycerol synthase (n-C18:1) (rxn09114_c0), EC 2.7.8.5
   CDP-1,2-dioctadec-11-enoylglycerol + Glycerol-3-phosphate <-> Phosphatidylglycerophosphate dioctadec-11-enoyl + CMP  (cytosol)
   Genes: DAA95373.1

86. diacylglycerol kinase (n-C16:0) (rxn08297_c0), EC 2.7.1.107
   1,2-Diacyl-sn-glycerol dihexadecanoyl + ATP -> 1,2-dihexadecanoyl-sn-glycerol 3-phosphate + ADP  (cytosol)
   Genes: DAA92399.1

87. CDP-diacylglycerol synthetase (n-C16:0) (rxn08309_c0), EC 2.7.7.41
   CTP + 1,2-dihexadecanoyl-sn-glycerol 3-phosphate -> PPi + H+ + CDP-1,2-dihexadecanoylglycerol  (cytosol)
   Genes: DAA96172.1

88. Phosphatidylglycerol synthase (n-C16:0) (rxn09111_c0), EC 2.7.8.5
   CDP-1,2-dihexadecanoylglycerol + Glycerol-3-phosphate <-> Phosphatidylglycerophosphate dihexadecanoyl + CMP  (cytosol)
   Genes: DAA95373.1

89. 14-methyl-trans-pentadec-2-enoyl-ACP:NAD+ oxidoreductase (A-specific) (rxn05450_c0), EC 1.3.1.0
   14-methyl-trans-pentadec-2-enoyl-ACP + NADH + H+ -> 14-methyl-pentadecanoyl-ACP + NAD  (cytosol)
   Genes: DAA91829.1

90. 13-methyl-trans-tetra-dec-2-enoyl-ACP:NAD+ oxidoreductase (A-specific) (rxn05443_c0), EC 1.3.1.0
   13-methyl-trans-tetra-dec-2-enoyl-ACP + NADH + H+ -> 13-methyl-tetra-decanoyl-ACP + NAD  (cytosol)
   Genes: DAA91829.1

91. Undecaprenyl-diphospho-N-acetylmuramoyl-(N-acetylglucosamine)- (rxn03406_c0), EC 6.3.1.2
   Undecaprenyl-diphospho-N-acetylmuramoyl-(N-acetylglucosamine)-L-alanyl-D-glutamyl-L-lysyl-D-alanyl-D-alanine + ATP + NH3 -> Undecaprenyl-diphospho-N-acetylmuramoyl-(N-acetylglucosamine)-L-alanyl-D-glutaminyl-L-lysyl-D-alanyl-D-alanine + ADP + Phosphate + H+  (cytosol)
   Genes: DAA89871.1

92. 10-methyl-trans-undec-2-enoyl-ACP:NAD+ oxidoreductase (A-specific) (rxn05448_c0), EC 1.3.1.0
   10-methyl-trans-undec-2-enoyl-ACP + NADH + H+ -> 10-methyl-undecanoyl-ACP + NAD  (cytosol)
   Genes: DAA91829.1

93. 6-methyl-trans-hept-2-enoyl-ACP:NAD+ oxidoreductase (A-specific) (rxn05446_c0), EC 1.3.1.0
   6-methyl-trans-hept-2-enoyl-ACP + NADH + H+ -> 6-methyl-heptanoyl-ACP + NAD  (cytosol)
   Genes: DAA91829.1

94. 11-methyl-3-hydroxy-dodecanoyl-ACP hydro-lyase (rxn05398_c0), EC 4.2.1.0
   11-methyl-3-hydroxy-dodecanoyl-ACP <-> 11-methyl-trans-dodec-2-enoyl-ACP + H2O  (cytosol)
   Genes: DAA92497.1

95. 11-methyl-trans-dodec-2-enoyl-ACP:NAD+ oxidoreductase (A-specific) (rxn05442_c0), EC 1.3.1.0
   NADH + H+ + 11-methyl-trans-dodec-2-enoyl-ACP -> 11-methyl-dodecanoyl-ACP + NAD  (cytosol)
   Genes: DAA91829.1

96. guanylate kinase (GMP:dATP) (rxn09562_c0)
   dATP + H+ + GMP <-> dADP + GDP  (cytosol)
   Genes: DAA90194.1

97. RNA transcription (rxn13784_c0)
   -> RNA transcription  (cytosol)
   Genes: (DAA93843.1 or DAA93792.1 or DAA93793.1) and DAA93467.1 and DAA96171.1 and (DAA95007.1 or DAA92050.1 or DAA93678.1 or DAA89855.1) and DAA89700.1 and (DAA93843.1 or DAA93792.1 or DAA93793.1) and DAA94767.1

98. 3-hydroxyacyl-[acyl-carrier-protein] dehydratase (n-C12:1) (rxn07976_c0), EC 4.2.1.61
   (R)-3-hydroxy-cis-dodec-5-enoyl-[acyl-carrier protein] <-> trans-3-cis-5-dodecenoyl-[acyl-carrier protein] + H2O  (cytosol)
   Genes: DAA92497.1

99. murein D,D-carboxypeptidase (murein5p4p) (periplasm) (rxn08893_c0), EC 3.4.16.4
   two linked disacharide pentapeptide and tetrapeptide murein units (uncrosslinked, middle of chain) + H2O <-> D-Alanine + two linked disacharide tetrapeptide murein units (uncrosslinked, middle of chain)  (cytosol)
   Genes: DAA95376.1

100. UDP-N-acetylmuramoyl-L-alanyl-D-gamma-glutamyl-meso-2,6-diaminopimelate-D-alanine L,D-carboxypeptidase (rxn09359_c0)
   UDP-N-acetylmuramoyl-L-alanyl-D-gamma-glutamyl-meso-2,6-diaminopimelate-D-alanine + H2O <-> UDP-N-acetylmuramoyl-L-alanyl-D-gamma-glutamyl-meso-2-6-diaminopimelate + D-Alanine  (cytosol)
   Genes: DAA91549.1

101. murein D,D-carboxypeptidase (murein5px4p) (periplasm) (rxn08890_c0), EC 3.4.16.4
   two disacharide linked murein units, pentapeptide crosslinked tetrapeptide (A2pm->D-ala) (middle of chain) + H2O <-> D-Alanine + two disacharide linked murein units, tetrapeptide corsslinked tetrapeptide (A2pm->D-ala) (middle of chain)  (cytosol)
   Genes: DAA95376.1

102. murein D,D-endopeptidase (murein4px4p) (periplasm) (rxn08895_c0)
   two disacharide linked murein units, tetrapeptide corsslinked tetrapeptide (A2pm->D-ala) (middle of chain) + H2O <-> two linked disacharide tetrapeptide murein units (uncrosslinked, middle of chain)  (cytosol)
   Genes: DAA95376.1